One subsystem of EMBL GEMs Lactobacillus kalixensis DSM 16043, a genome-scale metabolic model of Lactobacillus kalixensis DSM 16043: 3 reactions.
The model file names no subsystems; reactions are grouped by the subsystem or pathway that their identifiers have in BiGG, VMH, KEGG or MetaCyc, so a group may be only a fragment of its pathway.

reaction | equation | compartment | EC | gene rule | PMID
Acetyl CoA C acyltransferase  decanoyl CoA | Acetyl-CoA + Decanoyl CoA <=> 3-Oxododecanoyl-CoA + CoA | cytosol | 2.3.1.16 | - | -
Acyl CoA dehydrogenase  2 methylbutnoyl CoA | O2 + 2 2-Methylbutanoyl-CoA => 2 H2O + 2 Trans-2-Methylbut-2-enoyl-CoA | cytosol | 1.3.99.2 | - | -
Acyl CoA dehydrogenase  decanoyl CoA | NAD+ + Decanoyl CoA <=> Trans-Dec-2-enoyl-CoA + H+ + NADH | cytosol | 1.1.1, 1.3.99.3 | - | -

Subsystem: Lipids